One subsystem of filtered-Reactions.tbl (DriesClose/Validation-PaRMMoSaHN), a genome-scale metabolic model of an organism or community that the file does not name: 5 reactions and 4 genes.

1. 3-oxoadipate:NAD+ oxidoreductase, EC 1.3.1.32
   H+ + NADH + Maleylacetate -> NAD + 3-Oxoadipate  (cytosol)
   Genes: HFBJIN_04055 or HFBJIN_11770 or HFBJIN_13430 or HFBJIN_25270
   KEGG R02988; MetaNetX MNXR107871

2. 3-oxoadipate:NADP+ oxidoreductase, EC 1.3.1.32
   H+ + NADPH + Maleylacetate -> NADP + 3-Oxoadipate  (cytosol)
   Genes: HFBJIN_04055 or HFBJIN_11770 or HFBJIN_13430 or HFBJIN_25270
   KEGG R02989; MetaNetX MNXR107872

3. vanillin:NAD oxidoreductase, EC 1.2.1.67
   H2O + NAD + Vanillin -> 2 H+ + NADH + Vanillate  (cytosol)
   Genes: HFBJIN_04055 or HFBJIN_11770 or HFBJIN_13430 or HFBJIN_25270
   KEGG R05699; MetaNetX MNXR105208

4. Vanillin: NAD oxidoreductase (34dhbald), EC 1.2.1.67
   H2O + NAD + Protocatechualdehyde <-> H+ + NADH + Protocatechuate  (cytosol)
   Genes: HFBJIN_04055 or HFBJIN_11770 or HFBJIN_13430 or HFBJIN_25270

5. maleylacetate reductase, EC 1.3.1.32
   H+ + NADH + 5-Methylmaleylacetate -> NAD + 2-Methyl-3-oxoadipate  (cytosol)
   Genes: HFBJIN_04055 or HFBJIN_11770 or HFBJIN_13430 or HFBJIN_25270

Subsystem: pinoresinol degradation